One subsystem of AGORA2 Helicobacter pylori NAK7, a genome-scale metabolic model of Helicobacter pylori NAK7, version 2.01: 11 reactions and 19 genes.
Reactions are grouped by the subsystem they have in other AGORA2 strains.

- Amide + H2O <-> R total + Ammonium in the cytoplasm. Amide hydrolase, encoded by H047_RS0103755.
- 2,3-bisphosphonato-D-glycerate(5-) + ATP + H+ <-> ADP + Cyclic 2,3-bisphospho-D-glycerate + phosphate in the cytoplasm. cyclic 2,3-diphosphoglycerate synthase, encoded by H047_RS0100215.
- L-arginine + Glyceraldehyde 3-phosphate <-> H+ + L-N2-(2-Carboxyethyl)arginine + phosphate in the cytoplasm. D-Glyceraldehyde 3-phosphate phosphatase, encoded by H047_RS0104590 or WP_024112405.1.
- CO2 + H2O <-> H+ + Bicarbonate in the cytoplasm. Carboxylic Acid Dissociation (EC 4.2.1.1), encoded by H047_RS0107600 or WP_024112840.1 or H047_RS0102440 or WP_024112070.1 or WP_024111966.1.
- tRNA-Containing-N7-Methylguanine + S-Adenosyl-L-homocysteine + H+ <-> tRNA-Guanine + S-Adenosyl-L-methionine in the cytoplasm. S-Adenosyl-L-Methionine:tRNA Guanine N7-Methyltransferase; (EC 2.1.1.33), encoded by WP_025455277.1 or WP_024111727.1 or WP_024112349.1.
- N-Substituted-Aminoacyl-tRNA + H2O -> N-Substituted-Amino-Acid + tRNA in the cytoplasm. Aminoacyl-tRNA Aminoacylhydrolase (EC 3.1.1.29), encoded by H047_RS0103230.
- 2-Hydroxymethylnaphthalene + NAD+ <-> 2-Naphthaldehyde + H+ + NADH in the cytoplasm. alcohol:NAD+ oxidoreductase, encoded by H047_RS0106045.
- 1-Hydroxymethylnaphthalene + NAD+ <-> 1-Naphthaldehyde + H+ + NADH in the cytoplasm. alcohol:NAD+ oxidoreductase, encoded by H047_RS0106045.
- Primary alcohol + NAD+ <-> Aldehyde + H+ + NADH in the cytoplasm. primary_alcohol:NAD+ oxidoreductase, encoded by H047_RS0106045.
- Hydrogen peroxide + methanol -> formaldehyde + 2 H2O in the cytoplasm. Peroxidase (Multiple Substrates) (EC 1.11.1.21, 1.11.1.6, 1.11.1.7), encoded by WP_024111724.1 or WP_024112372.1 or H047_RS0104380 or H047_RS0100020 or WP_021303942.1.
- Secondary alcohol + NAD+ <-> H+ + Ketone + NADH in the cytoplasm. Secondary_alcohol:NAD+ oxidoreductase, encoded by H047_RS0106045.

Subsystem: Miscellaneous